Novobiocin biosynthesis in Burkholderia gladioli (strain BSR3)
Subsystem of Path2Models BMID000000140602, a genome-scale metabolic model of Burkholderia gladioli (strain BSR3). It holds 2 reactions and 9 genes.
The model assigns no subsystems; reactions are grouped by the KEGG pathway of their KEGG reaction, so a group may be only a fragment of its pathway. Arrows are two-way because the pipeline did not curate directions.

1. L-tyrosine:2-oxoglutarate aminotransferase, EC 2.6.1.1, 2.6.1.5, 2.6.1.57, 2.6.1.9
   2-oxoglutarate + L-tyrosine zwitterion ⇌ 3-(4-hydroxyphenyl)pyruvate + L-glutamate  (intracellular)
   Genes: bgla_1g03770 or bgla_1g16370 or bgla_1g35010 or bgla_1g28890 or bgla_2g14000 or MetaCyc_GHSQ_5371_MONOMER

2. Prephenate:NAD+ oxidoreductase(decarboxylating), EC 1.3.1.12, 1.3.1.43, 1.3.1.52
   prephenate + NAD(+) ⇌ NADH(2-) + CO(2) + 3-(4-hydroxyphenyl)pyruvate  (intracellular)
   Genes: bgla_1g09610 or MetaCyc_GHSQ_982_MONOMER or MetaCyc_GHSQ_983_MONOMER